KBase model GCF_000317105.1: Starch and sucrose metabolism
Organism: Oxynema acuminatum PCC 6304
12 reactions and 13 genes.
The model file names no subsystems; reactions are grouped by the subsystem or pathway that their identifiers have in BiGG, VMH, KEGG or MetaCyc, so a group may be only a fragment of its pathway.

reaction | equation | compartment | EC | gene rule | PMID
rxn00022_c0: maltose glucohydrolase | H2O + Maltose → 2 D-Glucose | cytosol | 3.2.1.20 | OSCIL6304_RS15805 and OSCIL6304_RS00085 | -
rxn08127_c0: Amylomaltase (maltotetraose) | Maltose + Maltotetraose ⇌ D-Glucose + Maltopentaose | cytosol | 2.4.1.25, 2.4.1.8, 3.2.1.20 | OSCIL6304_RS01350 and OSCIL6304_RS03055 | -
rxn01966_c0: alpha,alpha-Trehalose:orthophosphate beta-D-glucosyltransferase | Phosphate + TRHL ⇌ D-Glucose + beta-D-Glucose 1-phosphate | cytosol | 2.4.1.64 | OSCIL6304_RS10800 | -
rxn01132_c0: Maltose:phosphate 1-beta-D-glucosyltransferase | Phosphate + Maltose ⇌ D-Glucose + beta-D-Glucose 1-phosphate | cytosol | 2.4.1.8 | OSCIL6304_RS10800 | -
rxn08128_c0: Amylomaltase (maltopentaose) | Maltose + Maltopentaose ⇌ D-Glucose + Maltohexaose | cytosol | 2.4.1.25, 2.4.1.8, 3.2.1.20 | OSCIL6304_RS01350 and OSCIL6304_RS03055 | -
rxn08126_c0: Amylomaltase (maltotriose) | Maltose + Amylotriose ⇌ D-Glucose + Maltotetraose | cytosol | 2.4.1.25, 2.4.1.8, 3.2.1.20 | OSCIL6304_RS01350 and OSCIL6304_RS03055 | -
rxn00007_c0: alpha,alpha-Trehalose glucohydrolase | H2O + TRHL ⇌ 2 D-Glucose | cytosol | 3.2.1.28 | OSCIL6304_RS29610 or OSCIL6304_RS29610 | -
rxn01967_c0: beta-D-Glucose 1-phosphate 1,6-phosphomutase | beta-D-Glucose 1-phosphate ⇌ beta-D-Glucose 6-phosphate | cytosol | 5.4.2.6 | OSCIL6304_RS13280 and OSCIL6304_RS29595 | -
rxn00695_c0: ATP:alpha-D-glucose-1-phosphate adenylyltransferase | ATP + Glucose-1-phosphate ⇌ PPi + ADPglucose | cytosol | 2.7.7.27 | OSCIL6304_RS04415 | -
rxn00020_c0: cellobiose glucohydrolase | H2O + CELB → 2 beta-D-Glucose | cytosol | 3.2.1.21 | OSCIL6304_RS04310 and OSCIL6304_RS03890 | -
rxn00702_c0: CTP:alpha-D-glucose-1-phosphate cytidylyltransferase | CTP + Glucose-1-phosphate ⇌ PPi + CDP-glucose | cytosol | 2.7.7.33 | OSCIL6304_RS17410 and OSCIL6304_RS02645 | -
rxn00222_c0: cellobiose glucohydrolase | H2O + CELB → 2 D-Glucose | cytosol | 3.2.1.21, 3.2.1.74 | OSCIL6304_RS04310 and OSCIL6304_RS03890 | -